One subsystem of Path2Models BMID000000141367, a genome-scale metabolic model of Methanobrevibacter ruminantium (strain ATCC 35063 / DSM 1093 / JCM 13430 / M1): 3 reactions and 2 genes.
The model assigns no subsystems; reactions are grouped by the KEGG pathway of their KEGG reaction, so a group may be only a fragment of its pathway. Arrows are two-way because the pipeline did not curate directions.

reaction | equation | compartment | EC | gene rule | PMID
L-glutamate:NAD+ oxidoreductase (deaminating) | H2O + NAD(+) + L-glutamate <=> H(+) + NADH(2-) + NH4(+) + 2-oxoglutarate | intracellular | 1.4.1.2, 1.4.1.3, 1.4.1.4 | gdhA or MRU_RS04170 | -
ATP:acetate phosphotransferase | acetyl phosphate(2-) + ADP <=> acetate + ATP | intracellular | 2.7.2.1, 2.7.2.15 | - | -
acetyl-CoA:phosphate acetyltransferase | CoA + acetyl phosphate(2-) <=> acetyl-CoA(4-) + phosphate | intracellular | 2.3.1.8 | - | -

Genes: gdhA, MRU_RS04170

Subsystem: Taurine and hypotaurine metabolism